# Two-component system - Mycobacterium tuberculosis Beijing/NITR203
KEGG pathway mtj02020
Organism: Mycobacterium tuberculosis Beijing/NITR203 (Prokaryotes > Bacteria > Actinomycetota > Mycobacterium)
Genes are placed on KEGG's reference pathway by orthology. The organism may not use every step.
Class: Environmental Information Processing > Signal transduction

[Interactions and regulation (reference wiring, genes placed by orthology)]
  J112_04535 [narL] represses expression of J112_08340 [frdA], J112_08345 [frdB], J112_08350 [frdC] and J112_08355 [frdD].
  J112_04535 [narL] induces expression of narZ/J112_09265 [narG], narY, J112_06290 [narJ] and J112_06295 [narI].
  Orthophosphate is linked to J112_02610 [senX3] (relation type not given).
  J112_02610 [senX3] activates J112_02615 [regX3] by phosphorylation.
  J112_02615 [regX3] induces expression of J112_05010 [pstS]/J112_05030 [pstS]/J112_05040 [pstS] and J112_02610 [senX3].
  Potassium cation activates J112_05545 [kdpD].
  J112_05545 [kdpD] activates J112_05540 [kdpE] by phosphorylation.
  J112_05540 [kdpE] induces expression of J112_05560 [kdpA], J112_05565 [kdpB] and J112_05570 [kdpC].
  J112_05305 [mprB] activates J112_05300 [mprA] by phosphorylation.
  J112_05300 [mprA] induces expression of J112_05310 [pepD].
  CO is linked to J112_16795 [devS] (relation type not given).
  J112_16795 [devS] activates J112_16800 [devR] by phosphorylation.
  Nitric oxide is linked to J112_16795 [devS] (relation type not given).
  Oxygen is linked to J112_04865 [prrB] (relation type not given).
  J112_04865 [prrB] activates J112_04870 [prrA] by phosphorylation.
  J112_05575 [trcS] activates J112_05580 [trcR] by phosphorylation.
  J112_17440 [mtrB] activates J112_17445 [mtrA] by phosphorylation.
  J112_17445 [mtrA] induces expression of dnaA.
  J112_15620 [glnD] activates J112_15625 [glnB].

[Genes]
  J112_02610: putative two component sensor histidine kinase [K07768; EC 2.7.13.3]
  J112_02615: Two component sensory transduction protein RegX3 (transcriptional regulatory protein) (probably LuxR-family) [K07776]
  J112_05010: phosphate ABC transporter substrate-binding protein [K02040]
  J112_05030: periplasmic phosphate-binding lipoprotein [K02040]
  J112_05040: periplasmic phosphate-binding lipoprotein [K02040]
  J112_06590: Putative serine protease HtrA (DegP protein) [K04771; EC 3.4.21.107]
  J112_05545: sensor histidine kinase KdpD [K07646; EC 2.7.13.3]
  J112_05540: transcriptional regulatory protein kdpE [K07667]
  J112_05560: potassium-transporting ATPase subunit A [K01546]
  J112_05565: potassium-transporting ATPase subunit B [K01547; EC 7.2.2.6]
  J112_05570: potassium-transporting ATPase subunit C [K01548]
  J112_07825: hypothetical protein [K02259; EC 1.17.99.9]
  J112_05305: two component sensor kinase MprB [K07653; EC 2.7.13.3]
  J112_05300: response regulator mprA [K07669]
  J112_05310: serine protease pepD [K08372; EC 3.4.21.-]
  J112_17440: two component system sensor transduction histidine kinase mtrB [K07654; EC 2.7.13.3]
  J112_17445: DNA-binding response regulator MtrA [K07670]
  dnaA (J112_00005): chromosomal replication initiation protein [K02313]
  J112_04865: sensor histidine kinase [K07655; EC 2.7.13.3]
  J112_04870: two component response transcriptionalregulatory protein [K07671]
  J112_05575: two component sensor histidine kinase TRCS [K07656; EC 2.7.13.3]
  J112_05580: DNA-binding response regulator TrcR [K07672]
  J112_04505: D-alanyl-D-alanine dipeptidase [K08641; EC 3.4.13.22]
  J112_16475: hypothetical protein [K01644; EC 4.1.3.34]
  J112_13400: citrate (Pro-3S)-lyase beta subunit [K01644; EC 4.1.3.34]
  J112_12515: malate dehydrogenase [K00027; EC 1.1.1.38]
  J112_04535: nitrate/nitrite response transcriptional regulatory protein narL [K07684]
  narZ (J112_06280): nitrate reductase Z subunit alpha [K00370; EC 1.7.5.1, 1.7.99.-]
  J112_09265: nitrate reductase [K00370; EC 1.7.5.1, 1.7.99.-]
  narY (J112_06285): nitrate reductase Z subunit beta [K00371; EC 1.7.5.1, 1.7.99.-]
  J112_06295: respiratory nitrate reductase subunit gamma NarI [K00374; EC 1.7.5.1, 1.7.99.-]
  J112_06290: respiratory nitrate reductase subunit delta narJ [K00373]
  J112_08340: fumarate reductase flavoprotein subunit [K00244; EC 1.3.5.1]
  J112_08345: fumarate reductase iron-sulfur subunit FrdB/membrane anchor subunit FrdC [K00245; EC 1.3.5.1]
  J112_08350: fumarate reductase iron-sulfur subunit FrdB/membrane anchor subunit FrdC [K00246]
  J112_08355: fumarate reductase subunit D [K00247]
  J112_16795: two component sensor histidine kinase [K07682; EC 2.7.13.3]
  J112_16800: two component transcriptional regulatoryprotein [K07695]
  J112_19670: secretory protein [K02283; EC 7.4.2.8]
  J112_19665: transmembrane protein [K12510]
  J112_15620: PII uridylyl-transferase [K00990; EC 2.7.7.59]
  J112_15625: nitrogen regulatory protein P-II [K04751]
  J112_10010: glutamine synthetase [K01915; EC 6.3.1.2]
  J112_15320: glutamine synthetase [K01915; EC 6.3.1.2]
  J112_11905: glutamine synthetase [K01915; EC 6.3.1.2]
  J112_11915: glutamine synthetase [K01915; EC 6.3.1.2]
  J112_18965: acetyl-CoA acetyltransferase [K00626; EC 2.3.1.9]
  J112_19090: acetyl-CoA acetyltransferase [K00626; EC 2.3.1.9]
  J112_19145: acetyl-CoA acetyltransferase [K00626; EC 2.3.1.9]
  J112_05800: acetyl-CoA acetyltransferase [K00626; EC 2.3.1.9]
  J112_01320: acetyl-CoA acetyltransferase [K00626; EC 2.3.1.9]
  J112_07130: acyltransferase [K00626; EC 2.3.1.9]
  J112_04935: acetyl-CoA acetyltransferase [K00626; EC 2.3.1.9]
  J112_09950: acetyl-CoA acetyltransferase [K00626; EC 2.3.1.9]
  J112_13125: C4-dicarboxylate-transport transmembrane protein DctA [K11103]
  J112_19755: CRP/FNR family transcriptional regulator [K10914]
  J112_08685: integral membrane cytochrome D ubiquinoloxidase subunit I [K00425; EC 7.1.1.7]
  J112_08680: cytochrome d ubiquinol oxidase subunit II [K00426; EC 7.1.1.7]
  J112_11995: protein tyrosine phosphatase [K25307; EC 3.1.3.48]
  J112_05885: cellulase celA2b [K01179; EC 3.2.1.4]
  J112_00325: endoglucanase [K01179; EC 3.2.1.4]
